Butanoate metabolism in Streptococcus pneumoniae GA05248
Subsystem of AGORA2 Streptococcus pneumoniae GA05248, a genome-scale metabolic model of Streptococcus pneumoniae GA05248, version 2.01. It holds 4 reactions and 6 genes.

1. acetolactate decarboxylase, EC 4.1.1.5
   (S)-2-Acetolactate + proton → (R)-Acetoin + Carbon dioxide  (cytosol)
   Genes: CN49_RS09310

2. acetoin dehydrogenase complex, EC 2.3.1.190
   (R)-Acetoin + Coenzyme A + Nicotinamide adenine dinucleotide ⇌ Acetaldehyde + Acetyl-CoA + proton + Nicotinamide adenine dinucleotide - reduced  (cytosol)
   Genes: CN49_RS07560 and CN49_RS07555 and CN49_RS07565 and CN49_RS07550

3. R R butanediol dehydrogenase, EC 1.1.1.4
   R R 2 3 Butanediol + Nicotinamide adenine dinucleotide ⇌ (R)-Acetoin + proton + Nicotinamide adenine dinucleotide - reduced  (cytosol)
   Genes: CN49_RS05120

4. (S,S)-Butane-2,3-diol:NAD+ oxidoreductase, EC 1.1.1.76
   (S,S)-2,3-Butanediol + Nicotinamide adenine dinucleotide ⇌ (S)-Acetoin + proton + Nicotinamide adenine dinucleotide - reduced  (cytosol)
   Genes: CN49_RS05120